Cardiolipin Biosynthesis CL(i-12:0/i-16:0/18:2(9Z,11Z)/i-16:0) (SMP0052365, PW053273)

Organism: Homo sapiens
Category: Disease

Steps:
1. NADH + Dihydroxyacetone phosphate + Hydrogen Ion => NAD + Glycerol 3-phosphate; catalysed by Glycerol-3-phosphate dehydrogenase [NAD(+)], cytoplasmic (GPD1)
2. Isododecanoyl-CoA + Glycerol 3-phosphate => Coenzyme A + LPA(i-12:0/0:0); catalysed by Glycerol-3-phosphate acyltransferase 1, mitochondrial (GPAM)
3. LPA(i-12:0/0:0) + Isohexadecanoyl-CoA => Coenzyme A + PA(i-12:0/i-16:0); catalysed by 1-acyl-sn-glycerol-3-phosphate acyltransferase epsilon (AGPAT5)
4. Cytidine triphosphate + PA(i-12:0/i-16:0) => CDP-DG(i-12:0/i-16:0) + Pyrophosphate; catalysed by Phosphatidate cytidylyltransferase 2 (CDS2); EC 2.7.7.41
5. CDP-DG(i-12:0/i-16:0) + Glycerol 3-phosphate => Cytidine monophosphate + PGP(i-12:0/i-16:0); catalysed by CDP-diacylglycerol--glycerol-3-phosphate 3-phosphatidyltransferase, mitochondrial (PGS1); EC 2.7.8.5
6. Water + PGP(i-12:0/i-16:0) => PG(i-12:0/i-16:0) + Phosphate; catalysed by Phosphatidylglycerophosphatase and protein-tyrosine phosphatase 1 (PTPMT1)
7. PG(i-12:0/i-16:0) + CDP-DG(18:2(9Z,11Z)/i-16:0) => Cytidine monophosphate + CL(i-12:0/i-16:0/18:2(9Z,11Z)/i-16:0); catalysed by Cardiolipin synthase (CRLS1)

Linked pathways:
Glycolysis via Dihydroxyacetone phosphate

Proteins:
Phosphatidate cytidylyltransferase 2 (CDS2, O95674); Cardiolipin synthase (CRLS1, Q9UJA2); CDP-diacylglycerol--glycerol-3-phosphate 3-phosphatidyltransferase, mitochondrial (PGS1, Q32NB8); Glycerol-3-phosphate acyltransferase 1, mitochondrial (GPAM, Q9HCL2); Glycerol-3-phosphate dehydrogenase [NAD(+)], cytoplasmic (GPD1, P21695); Phosphatidylglycerophosphatase and protein-tyrosine phosphatase 1 (PTPMT1, Q8WUK0); 1-acyl-sn-glycerol-3-phosphate acyltransferase epsilon (AGPAT5, Q9NUQ2)

Metabolites:
CDP-DG(18:2(9Z,11Z)/i-16:0); CDP-DG(i-12:0/i-16:0); CL(i-12:0/i-16:0/18:2(9Z,11Z)/i-16:0); Coenzyme A; Cytidine monophosphate; Cytidine triphosphate; Dihydroxyacetone phosphate; Glycerol 3-phosphate; Hydrogen Ion; Isododecanoyl-CoA; Isohexadecanoyl-CoA; LPA(i-12:0/0:0); NAD; NADH; PA(i-12:0/i-16:0); PG(i-12:0/i-16:0); PGP(i-12:0/i-16:0); Phosphate; Pyrophosphate; Water

Description:
Cardiolipin (CL) is an important component of the inner mitochondrial membrane where it constitutes about 20% of the total lipid composition. It is essential for the optimal function of numerous enzymes that are involved in mitochondrial energy metabolism. (Wikipedia) Cardiolipin biosynthesis occurs mainly in the mitochondria, but there also exists an alternative synthesis route for CDP-diacylglycerol that takes place in the endoplasmic reticulum. This second route may supplement this pathway. All membrane-localized enzymes are coloured dark green in the image. First, dihydroxyacetone phosphate (or glycerone phosphate) from glycolysis is used by the cytosolic enzyme glycerol-3-phosphate dehydrogenase [NAD(+)] to synthesize sn-glycerol 3-phosphate. Second, the mitochondrial outer membrane enzyme glycerol-3-phosphate acyltransferase esterifies an acyl-group to the sn-1 position of sn-glycerol 3-phosphate to form 1-acyl-sn-glycerol 3-phosphate (lysophosphatidic acid or LPA). Third, the enzyme 1-acyl-sn-glycerol-3-phosphate acyltransferase converts LPA into phosphatidic acid (PA or 1,2-diacyl-sn-glycerol 3-phosphate) by esterifying an acyl-group to the sn-2 position of the glycerol backbone. PA is then transferred to the inner mitochondrial membrane to continue cardiolipin synthesis. Fourth, magnesium-dependent phosphatidate cytidylyltransferase catalyzes the conversion of PA into CDP-diacylglycerol. Fifth, CDP-diacylglycerol--glycerol-3-phosphate 3-phosphatidyltransferase synthesizes phosphatidylglycerophosphate (PGP). Sixth, phosphatidylglycerophosphatase and protein-tyrosine phosphatase dephosphorylates PGP to form phosphatidylglycerol (PG). Last, cardiolipin synthase catalyzes the synthesis of cardiolipin by transferring a phosphatidyl group from a second CDP-diacylglycerol to PG. It requires a divalent metal cation cofactor. Newly synthesized cardiolipins undergo remodeling, a process carried out by the enzyme tafazzin. A mutated tafazzin gene disrupts this post-synthetic remodeling and causes Barth syndrome (BTHS), an X-linked human disease (PMID: 16973164). BTHS patients seem to lack acyl specificity and consequently, many potential cardiolipin species can exist (PMID: 16226238).

References:
PMID 16678169, PMID 21173190, PMID 22409430, PMID 18238778, PMID 16460752, PMID 24549054, PMID 7772607, PMID 14702039, PMID 17974005